universal_model (complicatedZ/CGP): genome-scale metabolic model of an organism or community that the file does not name
File universal_model.mat in the GitHub repository complicatedZ/CGP.

The model has 7425 reactions, 4529 metabolites and 2688 genes. Metabolites by compartment: cytosol 2962, extracellular space 811, periplasm 756.

Subsystems (reactions, genes):
- Transport, periplasmatic: 1581, 0
- Transport, extracellular: 1206, 307
- Exchange/demand reaction: 862, 106
- Drug metabolism: 392, 19
- Glycerophospholipid metabolism: 280, 79
- Fatty acid synthesis: 207, 43
- Reactions with no subsystem: 158, 119
- Xenobiotics metabolism: 128, 114
- Nucleotide interconversion: 120, 62
- Cell wall biosynthesis: 113, 58
- Arginine and proline metabolism: 88, 91
- Valine, leucine, and isoleucine metabolism: 76, 78
- Starch and sucrose metabolism: 66, 39
- Glycolysis/gluconeogenesis: 63, 66
- Pentose and glucuronate interconversions: 61, 65
- Plant polysaccharide degradation: 59, 18
- Bile acid metabolism: 58, 22
- Methionine and cysteine metabolism: 56, 59
- Fructose and mannose metabolism: 56, 49
- Pyruvate metabolism: 53, 61
- Lysine metabolism: 51, 43
- Phenylalanine metabolism: 51, 44
- Vitamin B12 metabolism: 50, 40
- Pentose phosphate pathway: 49, 36
- Ubiquinone and other terpenoid-quinone biosynthesis: 48, 27
- Flavonoid, isoflavonoid, and polyphenol metabolism: 48, 47
- Glycine, serine, alanine, and threonine metabolism: 47, 47
- Butanoate metabolism: 45, 39
- Fatty acid oxidation: 45, 28
- Folate metabolism: 44, 32
- Citric acid cycle: 39, 67
- Glyoxylate and dicarboxylate metabolism: 39, 41
- Tyrosine metabolism: 36, 48
- Aminosugar metabolism: 36, 32
- NAD metabolism: 36, 36
- O-glycan degradation: 36, 6
- Tryptophan metabolism: 35, 36
- Sulfur metabolism: 35, 43
- Propanoate metabolism: 34, 36
- Miscellaneous: 34, 55
- Purine catabolism: 32, 36
- Lipopolysaccharide biosynthesis: 32, 15
- Pyrimidine catabolism: 31, 25
- Terpenoid backbone biosynthesis: 30, 19
- Pyrimidine synthesis: 27, 22
- Alanine and aspartate metabolism: 26, 25
- Biotin metabolism: 25, 21
- Inositol phosphate metabolism: 25, 26
- Histidine metabolism: 24, 32
- Benzoate degradation: 24, 28
- Nitrogen metabolism: 23, 14
- Vitamin B6 metabolism: 22, 21
- Thiamine metabolism: 22, 21
- Glutamate metabolism: 22, 23
- Methane metabolism: 22, 33
- Galactose metabolism: 21, 34
- Peptide metabolism: 20, 6
- Caffeine metabolism: 20, 4
- Vitamin B2 metabolism: 19, 18
- Heparan sulfate degradation: 18, 3
- Sphingolipid metabolism: 17, 22
- Glutathione metabolism: 16, 24
- Purine synthesis: 16, 15
- Ascorbate and aldarate metabolism: 16, 18
- Chondroitin sulfate degradation: 16, 0
- CoA synthesis: 14, 13
- Urea cycle: 14, 17
- Others: 14, 19
- Aminobenzoate degradation: 13, 13
- N-glycan degradation: 13, 21
- Beta-alanine metabolism: 12, 22
- Heme synthesis: 11, 10
- Steroid metabolism: 11, 17
- Valerate metabolism: 11, 0
- Cholesterol metabolism: 10, 9
- Fluorobenzoate degradation: 10, 4
- Tetrahydrobiopterin metabolism: 8, 7
- Bile acid synthesis: 8, 8
- Nucleotide sugar metabolism: 7, 14
- Squalene and cholesterol synthesis: 7, 9
- Vitamin A metabolism: 7, 8
- Porphyrin and chlorophyll metabolism: 7, 8
- Unassigned: 6, 6
- Naphthalene degradation: 6, 5
- Toluene degradation: 6, 7
- Selenoamino acid metabolism: 6, 10
- Wood-Ljungdahl Pathway: 6, 0
- Zeatin biosynthesis: 5, 5
- Xylene degradation: 5, 4
- Isoquinoline alkaloid biosynthesis: 5, 5
- Geraniol degradation: 5, 11
- Stickland reaction: 5, 0
- Nucleotide salvage pathway: 4, 4
- Oxidative phosphorylation: 4, 7
- Phenylpropanoid biosynthesis: 4, 2
- Histone phosphorylation: 4, 7
- Primary amine metabolism: 4, 4
- tRNA Charging: 3, 4
- Taurine and hypotaurine metabolism: 3, 5
- ROS detoxification: 3, 9
- Biosynthesis of siderophore group nonribosomal peptides: 3, 4
- C5-branched dibasic acid metabolism: 3, 4
- Fatty acid biosynthesis: 3, 4
- D-Arginine and D-ornithine metabolism: 3, 3
- Cyanoamino acid metabolism: 3, 8
- Hyaluronan metabolism: 3, 0
- Tropane, piperidine and pyridine alkaloid biosynthesis: 3, 4
- Nicotine degradation: 3, 3
- Vitamin C metabolism: 3, 2
- Dioxin degradation: 3, 1
- Clavulanic acid biosynthesis: 3, 1
- Carbon fixation in photosynthetic organisms: 2, 3
- Polycyclic aromatic hydrocarbon degradation: 2, 1
- Carbon fixation pathways in prokaryotes: 2, 8
- Phosphonate and phosphinate metabolism: 2, 2
- Biosynthesis of 12-, 14- and 16-membered macrolides: 2, 1
- Atrazine degradation: 2, 4
- Diterpenoid biosynthesis: 2, 1
- Limonene and pinene degradation: 2, 2
- CoA catabolism: 2, 3
- Chlorocyclohexane and chlorobenzene degradation: 2, 1
- Polyketide sugar unit biosynthesis: 2, 1
- Chloroalkane and chloroalkene degradation: 2, 2
- Oxalate metabolism: 2, 2
- Aminophosphonate metabolism: 1, 1
- Diphthamide synthesis: 1, 1
- Arachidonic acid metabolism: 1, 6
- Lipoate metabolism: 1, 1
- Glycosphingolipid metabolism: 1, 9
- Ubiquinone synthesis: 1, 1
- [array(['Vitamin B6 metabolism'], dtype='<U21')]: 1, 0
- Alkaloid synthesis: 1, 1
- Ether lipid metabolism: 1, 1
- Stilbene, coumarine and lignin synthesis: 1, 2
- Glycine, serine and threonine metabolism: 1, 2
- Phosphatidylinositol phosphate metabolism: 1, 1
- [array(['Transport, periplasmatic'], dtype='<U24')]: 1, 0
- Inorganic ion metabolism: 1, 1
- alpha-Linolenic acid metabolism: 1, 1
- N-glycan metabolism: 1, 0
- Eicosanoid metabolism: 1, 1
- Linoleate metabolism: 1, 1

Biomass reaction biomass400: 0.0030965 10-Formyltetrahydrofolate + 0.0030965 2-Demethylmenaquinone 8 + 0.0030965 5-Methyltetrahydrofolate + 0.0030965 acyl carrier protein + 0.025011 Peptidoglycan polymer (n subunits) + 0.0030965 Adenosylcobalamin + 0.42793 L-alanine + 0.0030965 S-Adenosyl-L-methionine + 0.2467 L-arginine + 0.20083 L-asparagine + 0.20083 L-aspartate + 40.1102 ATP + 0.0030965 calcium(2+) + 0.0030965 Chloride + 0.010648 cardiolipin (tetraoctadecanoyl, n-C18:0) + 0.010648 cardiolipin (14-methyl-hexadecanoyl, anteiso-C17) + 0.010648 cardiolipin (15-methyl-hexadecanoyl, iso-C17) + 0.0030965 Coenzyme A + 0.0030965 Co2+ + 0.025011 core oligosaccharide lipid A + 0.084104 CTP + 0.0030965 Cu2+ + 0.076146 L-cysteine + 0.014148 dATP + 0.017892 dCTP + 0.017892 dGTP + DNA replication + 0.02504 dTDP-L-rhamnose + 0.014148 dTTP + 0.0030965 Flavin adenine dinucleotide oxidized + 0.0030965 Fe2+ + 0.0030965 Fe3+ + 0.21909 L-glutamine + 0.21909 L-glutamate + 0.50987 Glycine + 0.0030965 Reduced glutathione + 0.13541 GTP + 35.5403 Water + 0.079264 L-histidine + 0.2418 L-isoleucine + 0.0030965 potassium + 0.02504 KDO(2)-lipid IV(A) with laurate + 0.37539 L-leucine + 0.28544 L-lysine + 0.1278 L-methionine + 0.0030965 magnesium + 0.0030965 Mn2+ + 0.0030965 Menaquinone 8 + 0.0030965 Nicotinamide adenine dinucleotide + 0.0030965 Nicotinamide adenine dinucleotide phosphate + 0.010648 phosphatidylethanolamine (dioctadecanoyl, n-C18:0) + 0.010648 Phosphatidylethanolamine (14-methyl-hexadecanoyl, anteiso-C17) + 0.010648 Phosphatidylethanolamine (15-methyl-hexadecanoyl, iso-C17) + 0.010648 Phosphatidylglycerol (dioctadecanoyl, n-C18:0) + 0.010648 Phosphatidylglycerol (14-methyl-hexadecanoyl, anteiso-C17) + 0.010648 Phosphatidylglycerol (15-methyl-hexadecanoyl, iso-C17) + 0.15452 L-phenylalanine + 0.0030965 Protoheme + 0.18435 L-proline + Protein biosynthesis + 0.0030965 Putrescine + 0.0030965 Pyridoxal 5-phosphate + 0.0030965 Ubiquinone-8 + 0.0030965 Riboflavin + RNA transcription + 0.17946 L-serine + 0.0030965 Siroheme + 0.0030965 sulfate + 0.0030965 Spermidine + 0.0030965 5,6,7,8-Tetrahydrofolate + 0.0030965 Thiamine diphosphate + 0.21107 L-threonine + 0.047202 L-tryptophan + 0.12068 L-tyrosine + 0.025011 Undecaprenyl diphosphate + 0.090832 UTP + 0.35223 L-valine + 0.0030965 Zinc => 0.025011 Peptidoglycan polymer (n-1 subunits) + 40 ADP + 0.0030965 apoprotein + Produced biomass + 0.0030965 Cobinamide + 0.0030965 5,6-Dimethylbenzimidazole + 40 proton + 39.9969 hydrogenphosphate + 0.4846 Diphosphate

Biomass reaction biomass456: 0.0030965 10-Formyltetrahydrofolate + 0.0030965 2-Demethylmenaquinone 8 + 0.0030965 5-Methyltetrahydrofolate + 0.0030965 acyl carrier protein + 0.025011 Peptidoglycan polymer (n subunits) + 0.0030965 Adenosylcobalamin + 0.42793 L-alanine + 0.0030965 S-Adenosyl-L-methionine + 0.2467 L-arginine + 0.20083 L-asparagine + 0.20083 L-aspartate + 40.1102 ATP + 0.0030965 calcium(2+) + 0.0030965 Chloride + 0.010648 cardiolipin (tetraoctadecanoyl, n-C18:0) + 0.010648 cardiolipin (14-methyl-hexadecanoyl, anteiso-C17) + 0.010648 cardiolipin (15-methyl-hexadecanoyl, iso-C17) + 0.0030965 Coenzyme A + 0.0030965 Co2+ + 0.084104 CTP + 0.0030965 Cu2+ + 0.076146 L-cysteine + 0.011707 dATP + 0.02033 dCTP + 0.02033 dGTP + DNA replication + 0.011707 dTTP + 0.0030965 Flavin adenine dinucleotide oxidized + 0.0030965 Fe2+ + 0.0030965 Fe3+ + 0.21909 L-glutamine + 0.21909 L-glutamate + 0.50987 Glycine + 0.0030965 Reduced glutathione + 0.13541 GTP + 35.5403 Water + 0.079264 L-histidine + 0.2418 L-isoleucine + 0.0030965 potassium + 0.37539 L-leucine + 0.28544 L-lysine + 0.1278 L-methionine + 0.0030965 magnesium + 0.0030965 Mn2+ + 0.0030965 Menaquinone 8 + 0.0030965 Nicotinamide adenine dinucleotide + 0.0030965 Nicotinamide adenine dinucleotide phosphate + 0.010648 phosphatidylethanolamine (dioctadecanoyl, n-C18:0) + 0.010648 Phosphatidylethanolamine (14-methyl-hexadecanoyl, anteiso-C17) + 0.010648 Phosphatidylethanolamine (15-methyl-hexadecanoyl, iso-C17) + 0.010648 Phosphatidylglycerol (dioctadecanoyl, n-C18:0) + 0.010648 Phosphatidylglycerol (14-methyl-hexadecanoyl, anteiso-C17) + 0.010648 Phosphatidylglycerol (15-methyl-hexadecanoyl, iso-C17) + 0.15452 L-phenylalanine + 0.0030965 Protoheme + 0.18435 L-proline + Protein biosynthesis + 0.0030965 Putrescine + 0.0030965 Pyridoxal 5-phosphate + 0.0030965 Ubiquinone-8 + 0.0030965 Riboflavin + RNA transcription + 0.17946 L-serine + 0.0030965 Siroheme + 0.0030965 sulfate + 0.0030965 Spermidine + 0.0030965 5,6,7,8-Tetrahydrofolate + 0.0030965 Thiamine diphosphate + 0.21107 L-threonine + 0.047202 L-tryptophan + 0.12068 L-tyrosine + 0.025011 Undecaprenyl diphosphate + 0.090832 UTP + 0.35223 L-valine + 0.0030965 Zinc + 0.001806 glycerol teichoic acid (n=45), linked, unsubstituted + 0.001806 glycerol teichoic acid (n=45), linked, D-ala substituted + 0.001806 glycerol teichoic acid (n=45), linked, glucose substituted + 0.001885 minor teichoic acid (acetylgalactosamine glucose phosphate, n=30) => 0.025011 Peptidoglycan polymer (n-1 subunits) + 40 ADP + 0.0030965 apoprotein + Produced biomass + 0.0030965 Cobinamide + 0.0030965 5,6-Dimethylbenzimidazole + 40 proton + 39.9969 hydrogenphosphate + 0.48459 Diphosphate